A KEGG organism pathway
Organism: Mycobacterium tuberculosis KZN 1435 (Prokaryotes > Bacteria > Actinomycetota > Mycobacterium)
Derived from the reference map by orthology, which does not show that the pathway is active here.

Reaction sequence 1
(1) Acetyl-CoA <=> Acetyl phosphate. Acetyl-CoA + Orthophosphate <=> CoA + Acetyl phosphate (R00230, EC 2.3.1.8). Catalysed by phosphate acetyltransferase: TBMG_00409.
(2) Acetyl phosphate <=> Acetate. ATP + Acetate <=> ADP + Acetyl phosphate (R00315, EC 2.7.2.1). Catalysed by acetate kinase: TBMG_00410.

Further reactions
  L-Cysteate => Taurine. L-Cysteate <=> Taurine + CO2 (R01682, EC 4.1.1.15). Catalysed by glutamate decarboxylase: TBMG_03480.
  L-Glutamate => 2-Oxoglutarate. L-Glutamate + NAD+ + H2O <=> 2-Oxoglutarate + Ammonia + NADH + H+ (R00243, EC 1.4.1.2). Catalysed by glutamate dehydrogenase: TBMG_01497.
  Taurine => 5-L-Glutamyl-taurine. (5-L-Glutamyl)-peptide + Taurine <=> Peptide + 5-L-Glutamyl-taurine (R01687, EC 2.3.2.2). Catalysed by gamma-glutamyltranspeptidase / glutathione hydrolase: TBMG_00788, TBMG_01581.
  L-Alanine <=> Pyruvate. L-Alanine + NAD+ + H2O <=> Pyruvate + Ammonia + NADH + H+ (R00396, EC 1.4.1.1). Catalysed by alanine dehydrogenase: TBMG_01194.
  3-Sulfino-L-alanine => Hypotaurine. 3-Sulfino-L-alanine <=> Hypotaurine + CO2 (R02466, EC 4.1.1.15). Catalysed by glutamate decarboxylase: TBMG_03480.

This pathway is Taurine and hypotaurine metabolism - Mycobacterium tuberculosis KZN 1435.
KEGG pathway mtb00430
Class: Metabolism > Metabolism of other amino acids

Modules complete in this genome
  Phosphate acetyltransferase-acetate kinase pathway, acetyl-CoA => acetate (M00579)
